Lactobacillus fermentum strain DSM 20055 (Tjmoutinho/Lactobacillus): Tryptophan metabolism
Organism: Limosilactobacillus fermentum
3 reactions and 3 genes.
The model file names no subsystems; reactions are grouped by the subsystem or pathway that their identifiers have in BiGG, VMH, KEGG or MetaCyc, so a group may be only a fragment of its pathway.

reaction | equation | compartment | EC | gene rule | PMID
rxn03366_c: rxn03366 | H2O + NADP + 5-(2'-Formylethyl)-4,6-dihydroxypicolinate <-> NADPH + 2 H+ + 5-(2'-Carboxyethyl)-4,6-dihydroxypicolinate | cytosol | 1.2.1.- | 1613__SBML_DOT(SBML_DOT__peg_._634 | -
rxn03365_c: rxn03365 | H2O + NAD + 5-(2'-Formylethyl)-4,6-dihydroxypicolinate <-> NADH + 2 H+ + 5-(2'-Carboxyethyl)-4,6-dihydroxypicolinate | cytosol | 1.2.1.- | 1613__SBML_DOT(SBML_DOT__peg_._634 | -
rxn02222_c: Indole-3-acetamide amidohydrolase | H2O + Indole-3-acetamide -> NH3 + Indoleacetate | cytosol | 3.5.1.4 | 1613__SBML_DOT(SBML_DOT__peg_._26 | -

Genes: 1613__SBML_DOT, SBML_DOT__peg_._634, SBML_DOT__peg_._26